wMC1 (hongzhonglu/digital_cell_course): genome-scale metabolic model of Saccharomyces cerevisiae S288C
File wMC1.mat in the GitHub repository hongzhonglu/digital_cell_course.

The model has 8022 reactions, 4146 metabolites and 1127 genes. Metabolites by compartment: cytoplasm 2016, mitochondrion 352, endoplasmic reticulum membrane 311, extracellular 251, lipid particle 215, cell envelope 185, endoplasmic reticulum 158, mitochondrial membrane 145, peroxisome 134, nucleus 88, vacuolar membrane 86, Golgi membrane 79, Golgi 69, vacuole 57.
The model file names no subsystems; reactions are grouped by the subsystem or pathway that their identifiers have in BiGG, VMH, KEGG or MetaCyc, so a group may be only a fragment of its pathway.

Subsystems (reactions, genes):
- Transport: 3162, 378
- Reactions with no subsystem: 2044, 969
- Glycerophospholipid metabolism: 778, 41
- Biosynthesis of secondary metabolites: 692, 293
- Exchange and demand reactions: 475, 0
- Glycerolipid metabolism: 459, 29
- Biosynthesis of antibiotics: 348, 217
- Phosphatidylinositol signaling system: 230, 22
- Inositol phosphate metabolism: 201, 22
- Biosynthesis of amino acids: 177, 119
- Fatty acid metabolism: 140, 24
- Carbon metabolism: 137, 106
- Steroid biosynthesis: 125, 25
- Peroxisome: 117, 21
- Fatty acid degradation: 117, 19
- Purine metabolism: 96, 62
- Biosynthesis of unsaturated fatty acids: 86, 11
- Gluconeogenesis: 84, 60
- Glycolysis: 84, 60
- Sphingolipid metabolism: 82, 16
- 2-Oxocarboxylic acid metabolism: 74, 34
- Pyrimidine metabolism: 66, 37
- Cysteine and methionine metabolism: 65, 39
- Fatty acid biosynthesis: 60, 13
- Valine, leucine and isoleucine degradation: 57, 19
- Pyruvate metabolism: 56, 45
- Glycine, serine and threonine metabolism: 53, 36
- Fatty acid elongation: 48, 8
- Glyoxylate and dicarboxylate metabolism: 46, 30
- Citrate cycle (TCA cycle): 44, 34
- Terpenoid backbone biosynthesis: 42, 15
- Tyrosine metabolism: 40, 19
- Alanine, aspartate and glutamate metabolism: 39, 26
- Phenylalanine, tyrosine and tryptophan biosynthesis: 38, 19
- Arginine and proline metabolism: 37, 18
- Autophagy - yeast: 36, 13
- One carbon pool by folate: 36, 20
- Aminoacyl-tRNA biosynthesis: 36, 38
- Tryptophan metabolism: 33, 22
- Amino sugar and nucleotide sugar metabolism: 33, 26
- Pentose phosphate pathway: 31, 25
- MAPK signaling pathway - yeast: 30, 13
- Valine, leucine and isoleucine biosynthesis: 30, 12
- Nicotinate and nicotinamide metabolism: 30, 24
- Pantothenate and CoA biosynthesis: 29, 18
- Arginine biosynthesis: 28, 16
- Propanoate metabolism: 27, 22
- Phenylalanine metabolism: 26, 13
- Fructose and mannose metabolism: 24, 20
- Endocytosis: 24, 2
- Starch and sucrose metabolism: 23, 40
- Glutathione metabolism: 23, 28
- Histidine metabolism: 20, 13
- Lysine biosynthesis: 19, 13
- Galactose metabolism: 19, 21
- beta-Alanine metabolism: 18, 12
- Phosphonate and phosphinate metabolism: 18, 4
- Phagosome: 18, 17
- Oxidative phosphorylation: 17, 66
- Sulfur metabolism: 17, 35
- Lysine degradation: 17, 13
- Pentose and glucuronate interconversions: 17, 13
- Mitophagy - yeast: 16, 1
- AGE-RAGE signaling pathway in diabetic complications: 16, 1
- Porphyrin and chlorophyll metabolism: 14, 13
- Biotin metabolism: 14, 8
- Thiamine metabolism: 14, 13
- Glycosylphosphatidylinositol (GPI)-anchor biosynthesis: 14, 9
- Butanoate metabolism: 13, 8
- Folate biosynthesis: 13, 9
- Ubiquinone and other terpenoid-quinone biosynthesis: 13, 11
- Riboflavin metabolism: 12, 12
- Selenocompound metabolism: 12, 16
- ABC transporters: 10, 2
- Vitamin B6 metabolism: 9, 4
- Autophagy - other: 8, 2
- Synthesis and degradation of ketone bodies: 6, 2
- Meiosis - yeast: 5, 22
- Longevity regulating pathway - multiple species: 5, 9
- RNA degradation: 4, 7
- Nitrogen metabolism: 4, 5
- C5-Branched dibasic acid metabolism: 3, 3
- Monobactam biosynthesis: 3, 3
- N-Glycan biosynthesis: 3, 3
- Taurine and hypotaurine metabolism: 3, 3
- Sesquiterpenoid and triterpenoid biosynthesis: 3, 2
- Atrazine degradation: 2, 1
- Various types of N-glycan biosynthesis: 2, 9
- Other types of O-glycan biosynthesis: 2, 13
- Carbapenem biosynthesis: 2, 2
- Cell cycle - yeast: 1, 4
- Mannose type O-glycan biosynthesis: 1, 5
- Sulfur relay system: 1, 3

Biomass reaction biomass pseudoreaction: 57.4255 ATP + 57.4255 H2O + lipid + 0.00099 riboflavin + 0.02 sulphate + 1e-06 heme a + protein + carbohydrate + RNA + DNA => 57.4255 ADP + biomass + 57.4255 H+ + 57.4255 phosphate